Generated by homology with MetaCyc database (JunGeng/Microbiota-D3): starch biosynthesis
Organism: Anaerobutyricum hallii DSM 3353
3 reactions and 4 genes.

1. ADP-glucose pyrophosphorylase;glucose 1-phosphate adenylyltransferase;glucose-1-phosphate adenylyltransferase (GLUC1PADENYLTRANS-RXN), EC 2.7.7.27
   ATP + alpha-D-glucopyranose 1-phosphate + H+ => ADP-alpha-D-glucose + diphosphate  (system)
   Genes: KDJ91_RS01005 or glgD
   Rhea 12121; KEGG R00948

2. phosphoglucomutase;alpha-phosphoglucomutase (PHOSPHOGLUCMUT-RXN), EC 5.4.2.2
   alpha-D-glucopyranose 1-phosphate <=> D-glucose-6-phosphate  (system)
   Genes: KDJ91_RS13520
   Rhea 23539; KEGG R00959

3. phosphohexose isomerase;phosphoglucose isomerase;glucose-6-phosphate isomerase;Glucose-6-phosphate isomerase;glucose 6-phosphate isomerase (PGLUCISOM-RXN), EC 5.3.1.9
   D-glucose-6-phosphate <=> beta-D-fructofuranose 6-phosphate  (system)
   Genes: KDJ91_RS10365
   Rhea 11819; KEGG R00771